GCA_010120595.1 (dienerlab/2026_strain_course): UTP and CTP dephosphorylation II
Organism: an organism or community that the file does not name
12 reactions and 6 genes.

1. ATP phosphohydrolase (protein-secreting), EC 7.1.2.2
   H2O + ATP -> Phosphate + H+ + ADP  (cytosol)
   Genes: CP038020_1_961 or CP038020_1_1578 or CP038020_1_2093 or CP038020_1_838 or CP038020_1_888

2. UDP phosphohydrolase, EC 3.6.1.6
   H2O + UDP -> Phosphate + 2 H+ + UMP  (cytosol)
   Genes: CP038020_1_838

3. UTP phosphohydrolase, EC 3.6.1.15
   H2O + UTP -> Phosphate + H+ + UDP  (cytosol)
   Genes: CP038020_1_838

4. GDP phosphohydrolase, EC 3.6.1.6
   H2O + GDP -> Phosphate + 2 H+ + GMP  (cytosol)
   Genes: CP038020_1_838

5. GTP phosphohydrolase (vesicle-releasing), EC 3.6.1.15
   H2O + GTP -> Phosphate + H+ + GDP  (cytosol)
   Genes: CP038020_1_838

6. UTP:ammonia ligase(ADP-forming), EC 6.3.4.2
   ATP + NH3 + UTP -> Phosphate + 2 H+ + ADP + CTP  (cytosol)
   Genes: CP038020_1_545

7. CTP phosphohydrolase, EC 3.6.1.15
   H2O + CTP -> Phosphate + H+ + CDP  (cytosol)
   Genes: CP038020_1_838

8. CDP phosphohydrolase, EC 3.6.1.6
   H2O + CDP -> Phosphate + 2 H+ + CMP  (cytosol)
   Genes: CP038020_1_838

9. UTP:L-glutamine amido-ligase (ADP-forming), EC 6.3.4.2
   H2O + ATP + UTP + L-Glutamine -> Phosphate + 2 H+ + ADP + L-Glutamate + CTP  (cytosol)
   Genes: CP038020_1_545

10. ITP phosphohydrolase, EC 3.6.1.15
   H2O + ITP -> Phosphate + H+ + IDP  (cytosol)
   Genes: CP038020_1_838

11. IDP phosphohydrolase, EC 3.6.1.6
   H2O + IDP -> Phosphate + 2 H+ + IMP  (cytosol)
   Genes: CP038020_1_838

12. dTDP phosphohydrolase, EC 3.6.1.6
   H2O + dTDP -> Phosphate + 2 H+ + dTMP  (cytosol)
   Genes: CP038020_1_838